A KEGG organism pathway
Organism: Cyprinodon variegatus (sheepshead minnow) (Eukaryotes > Animals > Fishes > other Teleostei) (part 6 of 14)
The steps and any description are KEGG's general ones. This genome's genes are matched to them by orthology.

[Reaction sequence 89]
(2) Lc3Cer <=> Lc4Cer. UDP-D-galactose + Lc3Cer <=> UDP + Lc4Cer (R06006, EC 2.4.1.86). Catalysed by beta-1,3-galactosyltransferase 1: b3galt1b (107082035), 107086615; beta-1,3-galactosyltransferase 2: b3galt2 (107082626), 107082750, 107090044, 107090051, 107090057, 107094882, b3galt2 (107101998), 107102885, b3galt8 (107103463), 107104464, 107104467.

[Reaction sequence 90]
(1) Starch <=> D-Glucose 1-phosphate. Starch + Orthophosphate <=> Amylose + D-Glucose 1-phosphate (R02111, EC 2.4.1.1). Catalysed by glycogen phosphorylase: pygb (107086559), pygma (107089814), pygl (107097188), 107102639; glycogen debranching enzyme: aglb (107099264), agl (107103298).
(2) D-Glucose 1-phosphate <=> D-Glucose 6-phosphate (R08639, EC 5.4.2.2). Catalysed by phosphoglucomutase: 107083608, pgm1.

[Reaction sequence 91]
(1) GDP-mannose <=> GDP-4-dehydro-6-deoxy-D-mannose. GDP-mannose <=> GDP-4-dehydro-6-deoxy-D-mannose + H2O (R00888, EC 4.2.1.47). Catalysed by GDPmannose 4,6-dehydratase: gmds (107095654).
(2) GDP-4-dehydro-6-deoxy-D-mannose <=> GDP-L-fucose. GDP-L-fucose + NADP+ <=> GDP-4-dehydro-6-deoxy-D-mannose + NADPH + H+ (R05692, EC 1.1.1.271). Catalysed by GDP-L-fucose synthase: tsta3 (107095666).

[Reaction sequence 92]
(1) L-Fucose <=> L-Fucose 1-phosphate. ATP + L-Fucose <=> ADP + L-Fucose 1-phosphate (R03161, EC 2.7.1.52). Catalysed by fucokinase: fcsk (107100402).
(2) L-Fucose 1-phosphate <=> GDP-L-fucose. GTP + L-Fucose 1-phosphate <=> Diphosphate + GDP-L-fucose (R01951, EC 2.7.7.30). Catalysed by fucose-1-phosphate guanylyltransferase: fpgt (107081983).

[Reaction sequence 93 (genes listed for only part of it)]
(1) Cholesterol <=> 7alpha-Hydroxycholesterol. Cholesterol + Oxygen + [Reduced NADPH---hemoprotein reductase] <=> 7alpha-Hydroxycholesterol + [Oxidized NADPH---hemoprotein reductase] + H2O (R01463, EC 1.14.14.23). Catalysed by cholesterol 7alpha-monooxygenase: cyp7a1 (107103459).
(2) 7alpha-Hydroxycholesterol <=> 7alpha-Hydroxycholest-4-en-3-one. 7alpha-Hydroxycholesterol + NAD+ <=> 7alpha-Hydroxycholest-4-en-3-one + NADH + H+ (R04263, EC 1.1.1.181). Catalysed by cholest-5-ene-3beta,7alpha-diol 3beta-dehydrogenase: hsd3b7 (107084829).
(3) 7alpha-Hydroxycholest-4-en-3-one <=> 4-Cholesten-7alpha,12alpha-diol-3-one. 7alpha-Hydroxycholest-4-en-3-one + [Reduced NADPH---hemoprotein reductase] + Oxygen <=> 4-Cholesten-7alpha,12alpha-diol-3-one + [Oxidized NADPH---hemoprotein reductase] + H2O (R04826, EC 1.14.14.139). Catalysed by sterol 12-alpha-hydroxylase: 107081670.
(4) 4-Cholesten-7alpha,12alpha-diol-3-one <=> 7alpha,12alpha-Dihydroxy-5beta-cholestan-3-one. 7alpha,12alpha-Dihydroxy-5beta-cholestan-3-one + NADP+ <=> 4-Cholesten-7alpha,12alpha-diol-3-one + NADPH + H+ (R04823, EC 1.3.1.3). Catalysed by 3-oxo-5-beta-steroid 4-dehydrogenase: 107094041, 107094558.
(5) 7alpha,12alpha-Dihydroxy-5beta-cholestan-3-one <=> 3alpha,7alpha,12alpha-Trihydroxy-5beta-cholestane. Reaction R04824 or R04825. No gene is listed for this step.
(6) 3alpha,7alpha,12alpha-Trihydroxy-5beta-cholestane <=> 3alpha,7alpha,12alpha,26-Tetrahydroxy-5beta-cholestane. 3alpha,7alpha,12alpha-Trihydroxy-5beta-cholestane + Oxygen + 2 H+ + 2 Reduced adrenal ferredoxin <=> 3alpha,7alpha,12alpha,26-Tetrahydroxy-5beta-cholestane + H2O + 2 Oxidized adrenal ferredoxin (R04807, EC 1.14.15.15). Catalysed by cholestanetriol 26-monooxygenase: 107086204, 107086205, si:dkey-91i10.3 (107095844), si:ch211-113j14.1 (107096820).
(7) 3alpha,7alpha,12alpha,26-Tetrahydroxy-5beta-cholestane <=> 3alpha,7alpha,12alpha-Trihydroxy-5beta-cholestan-26-al (R08759, EC 1.14.15.15). Catalysed by cholestanetriol 26-monooxygenase: 107086204, 107086205, si:dkey-91i10.3, si:ch211-113j14.1.
(8) 3alpha,7alpha,12alpha-Trihydroxy-5beta-cholestan-26-al <=> 3alpha,7alpha,12alpha-Trihydroxy-5beta-cholestanoate. 3alpha,7alpha,12alpha-Trihydroxy-5beta-cholestan-26-al + Oxygen + 2 H+ + 2 Reduced adrenal ferredoxin <=> 3alpha,7alpha,12alpha-Trihydroxy-5beta-cholestanoate + H2O + 2 Oxidized adrenal ferredoxin (R08761, EC 1.14.15.15). Catalysed by cholestanetriol 26-monooxygenase: 107086204, 107086205, si:dkey-91i10.3, si:ch211-113j14.1.
(9) 3alpha,7alpha,12alpha-Trihydroxy-5beta-cholestanoate <=> (25R)-3alpha,7alpha,12alpha-Trihydroxy-5beta-cholestan-26-oyl-CoA. Reaction R08733. No gene is listed for this step.
(10) (25R)-3alpha,7alpha,12alpha-Trihydroxy-5beta-cholestan-26-oyl-CoA <=> (25S)-3alpha,7alpha,12alpha-Trihydroxy-5beta-cholestan-26-oyl-CoA (R08734, EC 5.1.99.4). Catalysed by alpha-methylacyl-CoA racemase: 107085808, 107088954.
(11) (25S)-3alpha,7alpha,12alpha-Trihydroxy-5beta-cholestan-26-oyl-CoA <=> (24E)-3alpha,7alpha,12alpha-Trihydroxy-5beta-cholest-24-enoyl-CoA. Reaction R08735. No gene is listed for this step.
(12) (24E)-3alpha,7alpha,12alpha-Trihydroxy-5beta-cholest-24-enoyl-CoA <=> (24R,25R)-3alpha,7alpha,12alpha,24-Tetrahydroxy-5beta-cholestanoyl-CoA. (24R,25R)-3alpha,7alpha,12alpha,24-Tetrahydroxy-5beta-cholestanoyl-CoA <=> (24E)-3alpha,7alpha,12alpha-Trihydroxy-5beta-cholest-24-enoyl-CoA + H2O (R04813, EC 4.2.1.107). Catalysed by (3R)-3-hydroxyacyl-CoA dehydrogenase / 3a,7a,12a-trihydroxy-5b-cholest-24-enoyl-CoA hydratase / enoyl-CoA hydratase 2: hsd17b4.
(13) (24R,25R)-3alpha,7alpha,12alpha,24-Tetrahydroxy-5beta-cholestanoyl-CoA <=> 3alpha,7alpha,12alpha-Trihydroxy-5beta-24-oxocholestanoyl-CoA. (24R,25R)-3alpha,7alpha,12alpha,24-Tetrahydroxy-5beta-cholestanoyl-CoA + NAD+ <=> 3alpha,7alpha,12alpha-Trihydroxy-5beta-24-oxocholestanoyl-CoA + NADH + H+ (R04812, EC 1.1.1.-). Catalysed by (3R)-3-hydroxyacyl-CoA dehydrogenase / 3a,7a,12a-trihydroxy-5b-cholest-24-enoyl-CoA hydratase / enoyl-CoA hydratase 2: hsd17b4.
(14) 3alpha,7alpha,12alpha-Trihydroxy-5beta-24-oxocholestanoyl-CoA <=> Choloyl-CoA. Propanoyl-CoA + Choloyl-CoA <=> CoA + 3alpha,7alpha,12alpha-Trihydroxy-5beta-24-oxocholestanoyl-CoA (R03719, EC 2.3.1.176). Catalysed by sterol carrier protein 2: scp2a.
(15) Choloyl-CoA <=> Cholic acid. Choloyl-CoA + H2O <=> Cholic acid + CoA (R07296, EC 3.1.2.27). Catalysed by bile acid-CoA:amino acid N-acyltransferase: 107083302; acyl-CoA thioesterase 8: acot8 (107093191).
(16) From the product of step 2: 7alpha-Hydroxycholest-4-en-3-one <=> 7alpha-Hydroxy-5beta-cholestan-3-one. 7alpha-Hydroxy-5beta-cholestan-3-one + NADP+ <=> 7alpha-Hydroxycholest-4-en-3-one + NADPH + H+ (R04817, EC 1.3.1.3). Catalysed by 3-oxo-5-beta-steroid 4-dehydrogenase: 107094041, 107094558.
(17) 7alpha-Hydroxy-5beta-cholestan-3-one <=> 3alpha,7alpha-Dihydroxy-5beta-cholestane. Reaction R04818 or R04819. No gene is listed for this step.
(18) 3alpha,7alpha-Dihydroxy-5beta-cholestane <=> 3alpha,7alpha,26-Trihydroxy-5beta-cholestane. 3alpha,7alpha-Dihydroxy-5beta-cholestane + Oxygen + 2 H+ + 2 Reduced adrenal ferredoxin <=> 3alpha,7alpha,26-Trihydroxy-5beta-cholestane + H2O + 2 Oxidized adrenal ferredoxin (R04806, EC 1.14.15.15). Catalysed by cholestanetriol 26-monooxygenase: 107086204, 107086205, si:dkey-91i10.3, si:ch211-113j14.1.
(19) 3alpha,7alpha,26-Trihydroxy-5beta-cholestane <=> 3alpha,7alpha-Dihydroxy-5beta-cholestan-26-al (R08758, EC 1.14.15.15). Catalysed by cholestanetriol 26-monooxygenase: 107086204, 107086205, si:dkey-91i10.3, si:ch211-113j14.1.
(20) 3alpha,7alpha-Dihydroxy-5beta-cholestan-26-al <=> 3alpha,7alpha-Dihydroxy-5beta-cholestanate. 3alpha,7alpha-Dihydroxy-5beta-cholestan-26-al + Oxygen + 2 H+ + 2 Reduced adrenal ferredoxin <=> 3alpha,7alpha-Dihydroxy-5beta-cholestanate + H2O + 2 Oxidized adrenal ferredoxin (R08760, EC 1.14.15.15). Catalysed by cholestanetriol 26-monooxygenase: 107086204, 107086205, si:dkey-91i10.3, si:ch211-113j14.1.
(21) 3alpha,7alpha-Dihydroxy-5beta-cholestanate <=> (25R)-3alpha,7alpha-Dihydroxy-5beta-cholestanoyl-CoA. Reaction R08738. No gene is listed for this step.
(22) (25R)-3alpha,7alpha-Dihydroxy-5beta-cholestanoyl-CoA <=> (25S)-3alpha,7alpha-Dihydroxy-5beta-cholestanoyl-CoA (R08739, EC 5.1.99.4). Catalysed by alpha-methylacyl-CoA racemase: 107085808, 107088954.
(23) (25S)-3alpha,7alpha-Dihydroxy-5beta-cholestanoyl-CoA <=> (24E)-3alpha,7alpha-Dihydroxy-5beta-cholest-24-enoyl-CoA. Reaction R08740. No gene is listed for this step.
(24) (24E)-3alpha,7alpha-Dihydroxy-5beta-cholest-24-enoyl-CoA <=> (24R,25R)-3alpha,7alpha,24-Trihydroxy-5beta-cholestanoyl-CoA. (24E)-3alpha,7alpha-Dihydroxy-5beta-cholest-24-enoyl-CoA + H2O <=> (24R,25R)-3alpha,7alpha,24-Trihydroxy-5beta-cholestanoyl-CoA (R04809, EC 4.2.1.107). Catalysed by (3R)-3-hydroxyacyl-CoA dehydrogenase / 3a,7a,12a-trihydroxy-5b-cholest-24-enoyl-CoA hydratase / enoyl-CoA hydratase 2: hsd17b4.
(25) (24R,25R)-3alpha,7alpha,24-Trihydroxy-5beta-cholestanoyl-CoA <=> 3alpha,7alpha-Dihydroxy-5beta-24-oxocholestanoyl-CoA. (24R,25R)-3alpha,7alpha,24-Trihydroxy-5beta-cholestanoyl-CoA + NAD+ <=> 3alpha,7alpha-Dihydroxy-5beta-24-oxocholestanoyl-CoA + NADH + H+ (R04810, EC 1.1.1.-). Catalysed by (3R)-3-hydroxyacyl-CoA dehydrogenase / 3a,7a,12a-trihydroxy-5b-cholest-24-enoyl-CoA hydratase / enoyl-CoA hydratase 2: hsd17b4.
(26) 3alpha,7alpha-Dihydroxy-5beta-24-oxocholestanoyl-CoA <=> Chenodeoxycholoyl-CoA. Propanoyl-CoA + Chenodeoxycholoyl-CoA <=> CoA + 3alpha,7alpha-Dihydroxy-5beta-24-oxocholestanoyl-CoA (R04811, EC 2.3.1.176). Catalysed by sterol carrier protein 2: scp2a.
(27) Chenodeoxycholoyl-CoA <=> Chenodeoxycholate. Chenodeoxycholate + CoA <=> Chenodeoxycholoyl-CoA + H2O (R03974, EC 3.1.2.27). Catalysed by bile acid-CoA:amino acid N-acyltransferase: 107083302; acyl-CoA thioesterase 8: acot8.

[Reaction sequence 94 (genes listed for only part of it)]
(1) D-Ribulose 1,5-bisphosphate <=> 2-Phosphoglycolate + 3-Phospho-D-glycerate. Reaction R03140. No gene is listed for this step.
(2) 2-Phosphoglycolate <=> Glycolate. 2-Phosphoglycolate + H2O <=> Glycolate + Orthophosphate (R01334, EC 3.1.3.18). Catalysed by phosphoglycolate phosphatase: pgp (107086231).
(3) Glycolate + Oxygen <=> Glyoxylate + Hydrogen peroxide (R00475, EC 1.1.3.15). Catalysed by (S)-2-hydroxy-acid oxidase: hao2 (107097767), hao1 (107100327).
(4) Hydrogen peroxide => Oxygen. 2 Hydrogen peroxide <=> Oxygen + 2 H2O (R00009, EC 1.11.1.6). Catalysed by catalase: cat (107093610).
(5) From the product of step 3: Glyoxylate + L-Glutamate <=> 2-Oxoglutarate + Glycine. Glycine + 2-Oxoglutarate <=> Glyoxylate + L-Glutamate (R00372, EC 2.6.1.44). Catalysed by alanine-glyoxylate transaminase / (R)-3-amino-2-methylpropionate-pyruvate transaminase: agxt2 (107085798); alanine-glyoxylate transaminase / serine-glyoxylate transaminase / serine-pyruvate transaminase: agxta (107082426), agxtb (107083359).
  Alternative to step 5: Glyoxylate <=> Glycine. L-Alanine + Glyoxylate <=> Pyruvate + Glycine (R00369, EC 2.6.1.44). Catalysed by alanine-glyoxylate transaminase / (R)-3-amino-2-methylpropionate-pyruvate transaminase: agxt2; alanine-glyoxylate transaminase / serine-glyoxylate transaminase / serine-pyruvate transaminase: agxta, agxtb.
(6) Glycine <=> L-Serine. Reaction R00945 (107086694, shmt2, 107104201, 107104202, 107104203), as in step 1 of reaction sequence 38.
(7) L-Serine + Glyoxylate <=> Hydroxypyruvate + Glycine (R00588, EC 2.6.1.45). Catalysed by alanine-glyoxylate transaminase / serine-glyoxylate transaminase / serine-pyruvate transaminase: agxta, agxtb.
(8) Hydroxypyruvate <=> D-Glycerate. D-Glycerate + NAD+ <=> Hydroxypyruvate + NADH + H+ (R01388, EC 1.1.1.81). Catalysed by glyoxylate/hydroxypyruvate reductase: grhprb (107085712), grhpra (107088233). Alternatively: D-Glycerate + NADP+ <=> Hydroxypyruvate + NADPH + H+ (R01392, EC 1.1.1.79, 1.1.1.81). Catalysed by glyoxylate/hydroxypyruvate reductase: grhprb, grhpra.
(9) D-Glycerate <=> 3-Phospho-D-glycerate. Reaction R01514. No gene is listed for this step.
(10) From the product of step 7: Glycine <=> Ammonia. Reaction R01221 (gldc, dldh, amt, gcshb, 107090538), as in step 4 of reaction sequence 55.

[Reaction sequence 95 (genes listed for only part of it)]
(1) GTP <=> Formamidopyrimidine nucleoside triphosphate. Reaction R00428 (gch1, gch2), as in step 1 of reaction sequence 31.
(2) Formamidopyrimidine nucleoside triphosphate <=> 2,5-Diaminopyrimidine nucleoside triphosphate. Reaction R05046 (gch1, gch2), as in step 2 of reaction sequence 31.
(3) 2,5-Diaminopyrimidine nucleoside triphosphate <=> 2,5-Diamino-6-(5'-triphosphoryl-3',4'-trihydroxy-2'-oxopentyl)-amino-4-oxopyrimidine. Reaction R05048 (gch1, gch2), as in step 3 of reaction sequence 31.
(4) 2,5-Diamino-6-(5'-triphosphoryl-3',4'-trihydroxy-2'-oxopentyl)-amino-4-oxopyrimidine <=> 7,8-Dihydroneopterin 3'-triphosphate. Reaction R04639 (gch1, gch2), as in step 4 of reaction sequence 31.
(5) 7,8-Dihydroneopterin 3'-triphosphate <=> Dihydroneopterin phosphate. Reaction R04638. No gene is listed for this step.
(6) Dihydroneopterin phosphate <=> 7,8-Dihydroneopterin. Reaction R04621. No gene is listed for this step.
  Alternative to steps 5-6: 7,8-Dihydroneopterin 3'-triphosphate <=> 7,8-Dihydroneopterin. 7,8-Dihydroneopterin 3'-triphosphate + 3 H2O <=> 7,8-Dihydroneopterin + 3 Orthophosphate (R04620, EC 3.1.3.1). Catalysed by alkaline phosphatase: alpi.2 (107083667), alpi.1 (107083698), alpl (107085156), 107099344.
(7) 7,8-Dihydroneopterin <=> 6-(Hydroxymethyl)-7,8-dihydropterin. Reaction R03504. No gene is listed for this step.
(8) 6-(Hydroxymethyl)-7,8-dihydropterin <=> 6-Hydroxymethyl-7,8-dihydropterin diphosphate. Reaction R03503. No gene is listed for this step.
(9) From the product of step 7: 6-(Hydroxymethyl)-7,8-dihydropterin <=> Dihydropteroate. Reaction R03066. No gene is listed for this step.
(10) From the product of step 8: 6-Hydroxymethyl-7,8-dihydropterin diphosphate <=> Dihydropteroate. Reaction R03067. No gene is listed for this step.
(11) Dihydropteroate <=> Dihydrofolate. ATP + Dihydropteroate + L-Glutamate <=> ADP + Orthophosphate + Dihydrofolate (R02237, EC 6.3.2.17). Catalysed by folylpolyglutamate synthase: fpgs (107083951).
(12) Dihydrofolate <=> Tetrahydrofolate. Tetrahydrofolate + NAD+ <=> Dihydrofolate + NADH + H+ (R00936, EC 1.5.1.3). Catalysed by dihydrofolate reductase: zgc:153031 (107082490), dhfr (107093687). Alternatively: Tetrahydrofolate + NADP+ <=> Dihydrofolate + NADPH + H+ (R00939, EC 1.5.1.3). Catalysed by dihydrofolate reductase: zgc:153031, dhfr.

[Reaction sequence 96 (genes listed for only part of it)]
(1) L-Methionine <=> S-Adenosyl-L-methionine. Reaction R00177 (mat2ab, mat2b, mat1a, mat2aa, mat2al), as in step 1 of reaction sequence 48.
(2) S-Adenosyl-L-methionine <=> S-Adenosylmethioninamine. S-Adenosyl-L-methionine + H+ <=> S-Adenosylmethioninamine + CO2 (R00178, EC 4.1.1.50). Catalysed by S-adenosylmethionine decarboxylase: amd1 (107093278).
(3) S-Adenosylmethioninamine <=> 5'-Methylthioadenosine. S-Adenosylmethioninamine + Putrescine <=> 5'-Methylthioadenosine + Spermidine (R01920, EC 2.5.1.16). Catalysed by spermidine synthase: srm (107086877).
(4) 5'-Methylthioadenosine <=> 5-Methylthio-D-ribose. Reaction R01401. No gene is listed for this step.
(5) 5-Methylthio-D-ribose <=> S-Methyl-5-thio-D-ribose 1-phosphate. Reaction R04143. No gene is listed for this step.
  Alternative to steps 4-5: 5'-Methylthioadenosine <=> S-Methyl-5-thio-D-ribose 1-phosphate. 5'-Methylthioadenosine + Orthophosphate <=> Adenine + S-Methyl-5-thio-D-ribose 1-phosphate (R01402, EC 2.4.2.28). Catalysed by 5'-methylthioadenosine phosphorylase: mtap (107095862); purine-nucleoside/S-methyl-5'-thioadenosine phosphorylase / adenosine deaminase: 107098324.
(6) S-Methyl-5-thio-D-ribose 1-phosphate <=> S-Methyl-5-thio-D-ribulose 1-phosphate (R04420, EC 5.3.1.23). Catalysed by methylthioribose-1-phosphate isomerase: mri1 (107098600).
(7) S-Methyl-5-thio-D-ribulose 1-phosphate <=> 2,3-Diketo-5-methylthiopentyl-1-phosphate. S-Methyl-5-thio-D-ribulose 1-phosphate <=> 2,3-Diketo-5-methylthiopentyl-1-phosphate + H2O (R07392, EC 4.2.1.109). Catalysed by methylthioribulose-1-phosphate dehydratase: apip (107094047).
(8) 2,3-Diketo-5-methylthiopentyl-1-phosphate <=> 2-Hydroxy-3-keto-5-methylthiopentenyl-1-phosphate. Reaction R07393. No gene is listed for this step.
(9) 2-Hydroxy-3-keto-5-methylthiopentenyl-1-phosphate <=> 1,2-Dihydroxy-5-(methylthio)pent-1-en-3-one. Reaction R07394. No gene is listed for this step.
(10) 1,2-Dihydroxy-5-(methylthio)pent-1-en-3-one <=> 4-Methylthio-2-oxobutanoic acid. 1,2-Dihydroxy-5-(methylthio)pent-1-en-3-one + Oxygen <=> 4-Methylthio-2-oxobutanoic acid + Formate (R07364, EC 1.13.11.54). Catalysed by 1,2-dihydroxy-3-keto-5-methylthiopentene dioxygenase: adi1 (107088849).
(11) 4-Methylthio-2-oxobutanoic acid <=> L-Methionine. 4-Methylthio-2-oxobutanoic acid + L-Glutamate <=> L-Methionine + 2-Oxoglutarate (R07396, EC 2.6.1.5). Catalysed by tyrosine aminotransferase: tat.

[Reaction sequence 97]
(1) L-Glutamine <=> Carbamoyl phosphate. 2 ATP + L-Glutamine + HCO3- + H2O <=> 2 ADP + Orthophosphate + L-Glutamate + Carbamoyl phosphate (R00575, EC 6.3.5.5). Catalysed by carbamoyl-phosphate synthase / aspartate carbamoyltransferase / dihydroorotase: cad (107083521).
(2) Carbamoyl phosphate <=> N-Carbamoyl-L-aspartate. Carbamoyl phosphate + L-Aspartate <=> Orthophosphate + N-Carbamoyl-L-aspartate (R01397, EC 2.1.3.2). Catalysed by carbamoyl-phosphate synthase / aspartate carbamoyltransferase / dihydroorotase: cad.
(3) N-Carbamoyl-L-aspartate <=> (S)-Dihydroorotate. (S)-Dihydroorotate + H2O <=> N-Carbamoyl-L-aspartate (R01993, EC 3.5.2.3). Catalysed by carbamoyl-phosphate synthase / aspartate carbamoyltransferase / dihydroorotase: cad.
(4) (S)-Dihydroorotate <=> Orotate. (S)-Dihydroorotate + Quinone <=> Orotate + Hydroquinone (R01868, EC 1.3.5.2). Catalysed by dihydroorotate dehydrogenase: dhodh (107091347).
(5) Orotate + 5-Phospho-alpha-D-ribose 1-diphosphate <=> Orotidine 5'-phosphate. Orotidine 5'-phosphate + Diphosphate <=> Orotate + 5-Phospho-alpha-D-ribose 1-diphosphate (R01870, EC 2.4.2.10). Catalysed by uridine monophosphate synthetase: umps (107092663).
(6) Orotidine 5'-phosphate <=> UMP. Orotidine 5'-phosphate <=> UMP + CO2 (R00965, EC 4.1.1.23). Catalysed by uridine monophosphate synthetase: umps.

[Reaction sequence 98 (genes listed for only part of it)]
(1) Propanoyl-CoA <=> Propenoyl-CoA. Electron-transferring flavoprotein + Propanoyl-CoA <=> Reduced electron-transferring flavoprotein + Propenoyl-CoA (R04432, EC 1.3.8.1). Catalysed by butyryl-CoA dehydrogenase: acads. Alternatively: Propanoyl-CoA + Oxygen <=> Propenoyl-CoA + Hydrogen peroxide (R12356, EC 1.3.3.6). Catalysed by acyl-CoA oxidase: acox1, acox3.
(2) Propenoyl-CoA <=> 3-Hydroxypropionyl-CoA. 3-Hydroxypropionyl-CoA <=> Propenoyl-CoA + H2O (R03045, EC 4.2.1.17). Catalysed by enoyl-CoA hydratase: echs1; enoyl-CoA hydratase / 3-hydroxyacyl-CoA dehydrogenase / 3,2-trans-enoyl-CoA isomerase: ehhadh; enoyl-CoA hydratase / long-chain 3-hydroxyacyl-CoA dehydrogenase: hadhab.
(3) 3-Hydroxypropionyl-CoA <=> 3-Hydroxypropanoate. 3-Hydroxypropanoate + CoA <=> 3-Hydroxypropionyl-CoA + H2O (R03158, EC 3.1.2.4). Catalysed by 3-hydroxyisobutyryl-CoA hydrolase: hibch (107086198).
(4) 3-Hydroxypropanoate <=> 3-Oxopropanoate. Reaction R01608. No gene is listed for this step.
(5) 3-Oxopropanoate <=> Acetyl-CoA. 3-Oxopropanoate + CoA + NAD+ <=> Acetyl-CoA + CO2 + NADH + H+ (R00705, EC 1.2.1.18, 1.2.1.27). Catalysed by malonate-semialdehyde dehydrogenase (acetylating) / methylmalonate-semialdehyde dehydrogenase: 107090866, aldh6a1 (107092369). Alternatively: 3-Oxopropanoate + CoA + NADP+ <=> Acetyl-CoA + CO2 + NADPH + H+ (R00706, EC 1.2.1.18). Catalysed by malonate-semialdehyde dehydrogenase (acetylating) / methylmalonate-semialdehyde dehydrogenase: 107090866, aldh6a1.

[Reaction sequence 99 (genes listed for only part of it)]
(1) L-Glutamyl-tRNA(Glu) <=> (S)-4-Amino-5-oxopentanoate. Reaction R04109. No gene is listed for this step.
(2) (S)-4-Amino-5-oxopentanoate <=> 5-Aminolevulinate. Reaction R02272. No gene is listed for this step.
(3) 5-Aminolevulinate <=> Porphobilinogen. Reaction R00036 (alad), as in step 2 of reaction sequence 21.
(4) Porphobilinogen <=> Hydroxymethylbilane. Reaction R00084 (hmbsb), as in step 3 of reaction sequence 21.
(5) Hydroxymethylbilane <=> Uroporphyrinogen III. Reaction R03165 (uros), as in step 4 of reaction sequence 21.
(6) Uroporphyrinogen III <=> Coproporphyrinogen III. Reaction R03197 (urod), as in step 5 of reaction sequence 21.
(7) Coproporphyrinogen III <=> Coproporphyrin III. Coproporphyrinogen III + 3 Oxygen <=> Coproporphyrin III + 3 Hydrogen peroxide (R04178, EC 1.3.3.15). Catalysed by protoporphyrinogen/coproporphyrinogen III oxidase: ppox.
(8) Coproporphyrin III <=> Fe-coproporphyrin III. Fe-coproporphyrin III + 2 H+ <=> Coproporphyrin III + Fe2+ (R11329, EC 4.99.1.9). Catalysed by protoporphyrin/coproporphyrin ferrochelatase: fech.
(9) Fe-coproporphyrin III <=> Heme. Reaction R11522. No gene is listed for this step.

[Reaction sequence 100 (genes listed for only part of it)]
(1) Pregnenolone <=> 17alpha-Hydroxypregnenolone. Reaction R03783 (cyp17a1, 107099069), as in step 1 of reaction sequence 28.
(2) 17alpha-Hydroxypregnenolone <=> 17alpha-Hydroxyprogesterone. 17alpha-Hydroxypregnenolone + NAD+ <=> 17alpha-Hydroxyprogesterone + NADH + H+ (R03327, EC 1.1.1.145, 5.3.3.1). Catalysed by 3beta-hydroxy-Delta5-steroid dehydrogenase / steroid Delta-isomerase: hsd3b1.
(3) 17alpha-Hydroxyprogesterone <=> 5alpha-Pregnan-17alpha-ol-3,20-dione. 5alpha-Pregnan-17alpha-ol-3,20-dione + NADP+ <=> 17alpha-Hydroxyprogesterone + NADPH + H+ (R13215, EC 1.3.1.22). Catalysed by 3-oxo-5-alpha-steroid 4-dehydrogenase 1: srd5a1.
(4) 5alpha-Pregnan-17alpha-ol-3,20-dione <=> 5alpha-Pregnane-3alpha,17alpha-diol-20-one. Reaction R13216 or R13217. No gene is listed for this step.
(5) 5alpha-Pregnane-3alpha,17alpha-diol-20-one <=> Androsterone. 5alpha-Pregnane-3alpha,17alpha-diol-20-one + [Reduced NADPH---hemoprotein reductase] + Oxygen <=> Androsterone + Acetate + [Oxidized NADPH---hemoprotein reductase] + H2O (R13218, EC 1.14.14.32). Catalysed by steroid 17alpha-monooxygenase / 17alpha-hydroxyprogesterone deacetylase: cyp17a1, 107099069.
(6) Androsterone <=> Androstan-3alpha,17beta-diol. Androsterone + NADPH + H+ <=> Androstan-3alpha,17beta-diol + NADP+ (R13219, EC 1.1.1.64). Catalysed by testosterone 17beta-dehydrogenase (NADP+): hsd17b3.
(7) Androstan-3alpha,17beta-diol <=> Dihydrotestosterone. Androstan-3alpha,17beta-diol + NAD+ <=> Dihydrotestosterone + NADH + H+ (R04330, EC 1.1.1.-). Catalysed by 11-cis-retinol dehydrogenase / 3alpha-hydroxysteroid dehydrogenase: rdh5 (107103450).

[Reaction sequence 101 (genes listed for only part of it)]
(1) [Protein]-L-serine + UDP-N-acetyl-D-galactosamine <=> Tn antigen. UDP-N-acetyl-D-galactosamine + [Protein]-L-serine <=> UDP + Tn antigen (R05907, EC 2.4.1.41). Catalysed by polypeptide N-acetylgalactosaminyltransferase: galnt11 (107080923), galnt3 (107082058), galnt1 (107082261), galnt12 (107083284), galnt4 (107083287), galnt15 (107084338), galnt8 (107085707), 107086789, galnt13 (107087121), galnt5 (107087141), galnt9 (107087857), galnt10 (107089676), 107089696, galnt18b (107090216), galnt2 (107092150), 107094824, 107095151, 107096271, galnt17 (107097059), 107097951, 107097954, 107099384, galnt7 (107099603), galnt16 (107104485).
(2) Tn antigen <=> Thomsen-Friedenreich antigen. UDP-D-galactose + Tn antigen <=> UDP + Thomsen-Friedenreich antigen (R05908, EC 2.4.1.122). Catalysed by glycoprotein-N-acetylgalactosamine 3-beta-galactosyltransferase: c1galt1lb (107082129), c1galt1la (107086750), c1galt1a (107102737); C1GALT1-specific chaperone 1: c1galt1c1 (107093337).
(3) Thomsen-Friedenreich antigen <=> (Gal)1 (GalNAc)1 (GlcNAc)1 (Ser/Thr)1. UDP-N-acetyl-D-glucosamine + Thomsen-Friedenreich antigen <=> UDP + G00025 (R05912, EC 2.4.1.102). Catalysed by beta-1,3-galactosyl-O-glycosyl-glycoprotein beta-1,6-N-acetylglucosaminyltransferase: 107087256; N-acetylglucosaminyltransferase 3, mucin type: gcnt3 (107087385); beta-1,6-N-acetylglucosaminyltransferase 4: 107090356.
(4) From the product of step 1: Tn antigen <=> (GalNAc)1 (GlcNAc)1 (Ser/Thr)1. Reaction R05909. No gene is listed for this step.
(5) (GalNAc)1 (GlcNAc)1 (Ser/Thr)1 <=> (GalNAc)1 (GlcNAc)2 (Ser/Thr)1. UDP-N-acetyl-D-glucosamine + G00028 <=> UDP + G00029 (R05915, EC 2.4.1.148). Catalysed by N-acetylglucosaminyltransferase 3, mucin type: gcnt3.
(6) From the product of step 1: Tn antigen <=> (GalNAc)1 (GlcNAc)1 (Ser/Thr)1. UDP-N-acetyl-D-glucosamine + Tn antigen <=> UDP + G00031 (R05910, EC 2.4.1.102). Catalysed by beta-1,3-galactosyl-O-glycosyl-glycoprotein beta-1,6-N-acetylglucosaminyltransferase: 107087256.

[Reaction sequence 102 (genes listed for only part of it)]
(1) L-Aspartate <=> Iminoaspartate. L-Aspartate + NAD+ <=> Iminoaspartate + NADH + H+ (R07410, EC 1.4.1.21). Catalysed by aspartate dehydrogenase: aspdh (107095144). Alternatively: L-Aspartate + NADP+ <=> Iminoaspartate + NADPH + H+ (R07407, EC 1.4.1.21). Catalysed by aspartate dehydrogenase: aspdh.
(2) Iminoaspartate <=> Quinolinate. Reaction R04292. No gene is listed for this step.
(3) Quinolinate <=> Nicotinate D-ribonucleotide. Reaction R03348 (qprt), as in step 7 of reaction sequence 22.
(4) Nicotinate D-ribonucleotide <=> Deamino-NAD+. Reaction R03005 (nmnat1, 107088599, nmnat3, nmnat2), as in step 8 of reaction sequence 22.
(5) Deamino-NAD+ <=> NAD+. Reaction R00257 (nadsyn1), as in step 9 of reaction sequence 22.

[Reaction sequence 103]
(1) Octanoyl-[acp] <=> [Lipoyl-carrier protein E2]-N6-octanoyl-L-lysine. Octanoyl-[acp] + Lipoyl-carrier protein E2 <=> [Lipoyl-carrier protein E2]-N6-octanoyl-L-lysine + Acyl-carrier protein (R12427, EC 2.3.1.181). Catalysed by lipoyltransferase 1: lipt1.
(2) [Lipoyl-carrier protein E2]-N6-octanoyl-L-lysine <=> Enzyme N6-(dihydrolipoyl)lysine. [Lipoyl-carrier protein E2]-N6-octanoyl-L-lysine + [Fe-S] cluster scaffold protein carrying a [4Fe-4S]2+ cluster + 2 S-Adenosyl-L-methionine + 2 Reduced [2Fe-2S] ferredoxin + 8 H+ <=> Enzyme N6-(dihydrolipoyl)lysine + [Fe-S] cluster scaffold protein + 2 Hydrogen sulfide + 4 Fe2+ + 2 L-Methionine + 2 5'-Deoxyadenosine + 2 Oxidized [2Fe-2S] ferredoxin (R12423, EC 2.8.1.8). Catalysed by lipoyl synthase: lias.
(3) From the substrate of step 1: Octanoyl-[acp] <=> [Glycine cleavage system H]-N6-octanoyl-L-lysine. Reaction R12428 (lipt2), as in step 1 of reaction sequence 81.
(4) [Glycine cleavage system H]-N6-octanoyl-L-lysine <=> Dihydrolipoylprotein. Reaction R12424 (lias), as in step 2 of reaction sequence 81.

[Reaction sequence 104 (genes listed for only part of it)]
(1) Progesterone <=> 11-Deoxycorticosterone. Progesterone + [Reduced NADPH---hemoprotein reductase] + Oxygen <=> 11-Deoxycorticosterone + [Oxidized NADPH---hemoprotein reductase] + H2O (R02213, EC 1.14.14.16). Catalysed by steroid 21-monooxygenase: cyp21a2.
(2) 11-Deoxycorticosterone <=> Corticosterone. 11-Deoxycorticosterone + 2 Reduced ferredoxin + Oxygen + 2 H+ <=> Corticosterone + 2 Oxidized ferredoxin + H2O (R03851, EC 1.14.15.4). Catalysed by steroid 11beta-monooxygenase: 107088793.
(3) Corticosterone <=> 18-Hydroxycorticosterone. Reaction R03262. No gene is listed for this step.
(4) 18-Hydroxycorticosterone <=> Aldosterone. Reaction R03263. No gene is listed for this step.

[Reaction sequence 105 (genes listed for only part of it)]
(1) Cholic acid <=> Choloyl-CoA. Reaction R02794. No gene is listed for this step.
(2) Choloyl-CoA <=> Taurocholate. Choloyl-CoA + Taurine <=> CoA + Taurocholate (R03720, EC 2.3.1.65). Catalysed by bile acid-CoA:amino acid N-acyltransferase: 107083302.
(3) From the product of step 1: Choloyl-CoA <=> Glycocholate. Choloyl-CoA + Glycine <=> CoA + Glycocholate (R03718, EC 2.3.1.65). Catalysed by bile acid-CoA:amino acid N-acyltransferase: 107083302.

[Reaction sequence 106 (genes listed for only part of it)]
(1) Phosphatidate <=> CDP-diacylglycerol. CTP + Phosphatidate <=> Diphosphate + CDP-diacylglycerol (R01799, EC 2.7.7.41). Catalysed by phosphatidate cytidylyltransferase: cds1 (107083994), cds2 (107098564).
(2) CDP-diacylglycerol <=> Phosphatidylserine. Reaction R01800. No gene is listed for this step.
(3) Phosphatidylserine <=> Phosphatidylethanolamine. Phosphatidylserine <=> Phosphatidylethanolamine + CO2 (R02055, EC 4.1.1.65). Catalysed by phosphatidylserine decarboxylase: pisd (107098043).

[Reaction sequence 107]
(1) myo-Inositol <=> D-Glucuronate. myo-Inositol + Oxygen <=> D-Glucuronate + H2O (R01184, EC 1.13.99.1). Catalysed by inositol oxygenase: miox (107090564).

Name of this pathway: Metabolic pathways - Cyprinodon variegatus (sheepshead minnow)
KEGG pathway cvg01100
